One subsystem of bin28_SPAdes_re-assembly_contigs.fa_assembly.RAST.mdl (vicru93/Community-scale-metabolic-modelling-in-AD), a genome-scale metabolic model of an organism or community that the file does not name: 3 reactions and 1 gene.
The model file names no subsystems; reactions are grouped by the subsystem or pathway that their identifiers have in BiGG, VMH, KEGG or MetaCyc, so a group may be only a fragment of its pathway.

1. 4,4'-diapophytoene:FAD oxidoreductase, EC 1.3.8.2
   FADH2 + 4,4'-Diaponeurosporene -> FAD + (6E,8E,10E,12E,14E,16E,18E)-2,6,10,15,19,23-hexamethyltetracosa-2,6,8,10,12,14,16,18,22-nonaene  (cytosol)
   Genes: bin28_SPAdes_re-assembly_contigs.fa_assembly.RAST.CDS.982

2. 4,4'-diapophytoene:FAD oxidoreductase, EC 1.3.8.2
   FADH2 + (6E,8E,10E,12E,14E,16E,18E)-2,6,10,15,19,23-hexamethyltetracosa-2,6,8,10,12,14,16,18,22-nonaene -> FAD + (6E,8E,10E,12E,14E,18E)-2,6,10,15,19,23-hexamethyltetracosa-2,6,8,10,12,14,18,22-octaene  (cytosol)
   Genes: bin28_SPAdes_re-assembly_contigs.fa_assembly.RAST.CDS.982

3. 4,4'-diapophytoene:FAD oxidoreductase, EC 1.3.8.2
   FADH2 + (6E,8E,10E,12E,14E,18E)-2,6,10,15,19,23-hexamethyltetracosa-2,6,8,10,12,14,18,22-octaene -> FAD + Dehydrosqualene  (cytosol)
   Genes: bin28_SPAdes_re-assembly_contigs.fa_assembly.RAST.CDS.982

Subsystem: staphyloxanthin biosynthesis